Ubiquinone and other terpenoid-quinone biosynthesis - Rhodopseudomonas palustris CGA009
KEGG pathway rpa00130
Organism: Rhodopseudomonas palustris CGA009 (Prokaryotes > Bacteria > Alphaproteobacteria > Rhodopseudomonas)
The steps and any description are KEGG's general ones. This genome's genes are matched to them by orthology.
Class: Metabolism > Metabolism of cofactors and vitamins

Ubiquinone (UQ), also called coenzyme Q, and plastoquinone (PQ) are electron carriers in oxidative phosphorylation and photosynthesis, respectively. The quinoid nucleus of ubiquinone is derived from the shikimate pathway; 4-hydroxybenzoate is directly formed from chorismate in bacteria, while it can be formed from either chorismate or tyrosine in yeast. The following biosynthesis of terpenoid moiety involves reactions of prenylation, decarboxylation, and three hydroxylations alternating with three methylations. The order of these reactions are somewhat different between bacteria and yeast. Phylloquinone (vitamin K1), menaquinone (vitamin K2), and tocopherol (vitamin E) are fat-soluble vitamins. Phylloquinone is a compound present in all photosynthetic plants serving as a cofactor for photosystem I-mediated electron transport. Menaquinone is an obligatory component of the electron-transfer pathway in bacteria.

[Ubiquinone biosynthesis, O2-independent, prokaryotes, chorismate (+ polyprenyl-PP) => ubiquinol (module M00989, partly present)]
Step 1: Chorismate <=> 4-Hydroxybenzoate. Reaction R01302. No gene is listed for this step.
Step 2: 4-Hydroxybenzoate + all-trans-Polyprenyl diphosphate => 4-Hydroxy-3-polyprenylbenzoate. all-trans-Polyprenyl diphosphate + 4-Hydroxybenzoate <=> 4-Hydroxy-3-polyprenylbenzoate + Diphosphate (R05000, EC 2.5.1.39). Catalysed by 4-hydroxybenzoate polyprenyltransferase: ubiA (TX73_005920).
Step 3: 4-Hydroxy-3-polyprenylbenzoate => 2-Polyprenylphenol. 2-Polyprenylphenol + CO2 <=> 4-Hydroxy-3-polyprenylbenzoate (R04985, EC 4.1.1.98). Catalysed by 4-hydroxy-3-polyprenylbenzoate decarboxylase: TX73_004800; flavin prenyltransferase: TX73_004795.
Step 4: 2-Polyprenylphenol => 2-Polyprenyl-6-hydroxyphenol. 2-Polyprenylphenol + Prephenate + Acceptor <=> 2-Polyprenyl-6-hydroxyphenol + Phenylpyruvate + CO2 + Reduced acceptor (R13439, EC 1.97.1.15). Catalysed by 2-(all-trans-polyprenyl)phenol 6-hydroxylase (prephenate) UbiU: TX73_004810; 2-(all-trans-polyprenyl)phenol 6-hydroxylase (prephenate) UbiV: TX73_004815.
Step 5: 2-Polyprenyl-6-hydroxyphenol => 2-Polyprenyl-6-methoxyphenol. 2-Polyprenyl-6-hydroxyphenol + S-Adenosyl-L-methionine <=> 2-Polyprenyl-6-methoxyphenol + S-Adenosyl-L-homocysteine (R08769, EC 2.1.1.222). Catalysed by 2-polyprenyl-6-hydroxyphenyl methylase / 3-demethylubiquinone-9 3-methyltransferase: TX73_003120.
Step 6: 2-Polyprenyl-6-methoxyphenol => 2-Methoxy-6-all-trans-polyprenyl-1,4-benzoquinol. 2-Polyprenyl-6-methoxyphenol + Prephenate + Acceptor <=> 2-Methoxy-6-all-trans-polyprenyl-1,4-benzoquinol + Phenylpyruvate + CO2 + Reduced acceptor (R13440, EC 1.97.1.15). Catalysed by 2-(all-trans-polyprenyl)phenol 6-hydroxylase (prephenate) UbiU: TX73_004810; 2-(all-trans-polyprenyl)phenol 6-hydroxylase (prephenate) UbiV: TX73_004815.
Step 7: 2-Methoxy-6-all-trans-polyprenyl-1,4-benzoquinol => 5-Methoxy-2-methyl-3-(all-trans-polyprenyl)benzene-1,4-diol. S-Adenosyl-L-methionine + 2-Methoxy-6-all-trans-polyprenyl-1,4-benzoquinol <=> S-Adenosyl-L-homocysteine + 5-Methoxy-2-methyl-3-(all-trans-polyprenyl)benzene-1,4-diol (R09737, EC 2.1.1.201). Catalysed by demethylmenaquinone methyltransferase / 2-methoxy-6-polyprenyl-1,4-benzoquinol methylase: ubiE (TX73_000430).
Step 8: 5-Methoxy-2-methyl-3-(all-trans-polyprenyl)benzene-1,4-diol => 3-Demethylubiquinol. 5-Methoxy-2-methyl-3-(all-trans-polyprenyl)benzene-1,4-diol + Prephenate + Acceptor <=> 3-Demethylubiquinol + Phenylpyruvate + CO2 + Reduced acceptor (R13441, EC 1.97.1.15). Catalysed by 2-(all-trans-polyprenyl)phenol 6-hydroxylase (prephenate) UbiU: TX73_004810; 2-(all-trans-polyprenyl)phenol 6-hydroxylase (prephenate) UbiV: TX73_004815.
Step 9: 3-Demethylubiquinol => Ubiquinol. S-Adenosyl-L-methionine + 3-Demethylubiquinol <=> S-Adenosyl-L-homocysteine + Ubiquinol (R12657, EC 2.1.1.64). Catalysed by 2-polyprenyl-6-hydroxyphenyl methylase / 3-demethylubiquinone-9 3-methyltransferase: TX73_003120.

[Further reactions]
* Demethylmenaquinol => Menaquinol. Demethylmenaquinol + S-Adenosyl-L-methionine <=> Menaquinol + S-Adenosyl-L-homocysteine (R09736, EC 2.1.1.163). Catalysed by demethylmenaquinone methyltransferase / 2-methoxy-6-polyprenyl-1,4-benzoquinol methylase: ubiE.
* 2-Polyprenyl-6-methoxyphenol => 2-Methoxy-6-all-trans-polyprenyl-1,4-benzoquinol. 2-Polyprenyl-6-methoxyphenol + Oxygen <=> 2-Methoxy-6-all-trans-polyprenyl-1,4-benzoquinol + H2O (R12658, EC 1.14.13.-). Catalysed by 2-octaprenyl-6-methoxyphenol hydroxylase: TX73_001410, TX73_013845.
* Phylloquinone => Phylloquinol. Phylloquinone + NADH + H+ <=> Phylloquinol + NAD+ (R03816, EC 1.6.5.2). Catalysed by NAD(P)H dehydrogenase (quinone): TX73_024660; NAD(P)H dehydrogenase (quinone): wrbA (TX73_004690); NAD(P)H dehydrogenase (quinone): TX73_013995.
* Menaquinone => Menaquinol. Menaquinone + H+ + NADH <=> Menaquinol + NAD+ (R02964, EC 1.6.5.2). Catalysed by NAD(P)H dehydrogenase (quinone): TX73_024660; NAD(P)H dehydrogenase (quinone): wrbA; NAD(P)H dehydrogenase (quinone): TX73_013995.
* 3-(4-Hydroxyphenyl)pyruvate => Homogentisate. 3-(4-Hydroxyphenyl)pyruvate + Oxygen <=> Homogentisate + CO2 (R02521, EC 1.13.11.27). Catalysed by 4-hydroxyphenylpyruvate dioxygenase: hppD (TX73_000025).
* 4-Hydroxybenzoyl-CoA => 4-Hydroxybenzoate. 4-Hydroxybenzoyl-CoA + H2O <=> 4-Hydroxybenzoate + CoA (R01301, EC 3.1.2.23). Catalysed by 4-hydroxybenzoyl-CoA thioesterase: TX73_009195.
* 2-Polyprenyl-6-methoxyphenol + Oxygen <=> 2-Polyprenyl-6-methoxy-1,4-benzoquinone + H2O (R08773, EC 1.14.13.-). Catalysed by 2-octaprenyl-6-methoxyphenol hydroxylase: TX73_001410, TX73_013845.
* 2-Polyprenyl-6-methoxy-1,4-benzoquinone + S-Adenosyl-L-methionine <=> 2-Polyprenyl-3-methyl-6-methoxy-1,4-benzoquinone + S-Adenosyl-L-homocysteine (R08774). Catalysed by demethylmenaquinone methyltransferase / 2-methoxy-6-polyprenyl-1,4-benzoquinol methylase: ubiE.

[Other genes on the map]
* TX73_004805: SCP2 sterol-binding domain-containing protein [K24843]

[Compounds on the reference map, across all species]
L-Tyrosine; 4-Hydroxybenzoate; p-Coumaroyl-CoA; Chorismate; Geranyl diphosphate; Geranylgeranyl diphosphate; Ubiquinol; trans-Cinnamate; Homogentisate; 4-Coumarate; Menaquinone; Isochorismate; 3-(4-Hydroxyphenyl)pyruvate; Phylloquinone; alpha-Tocopherol; gamma-Tocopherol; 2-Succinylbenzoate; 4-Hydroxybenzoyl-CoA; 2-Succinylbenzoyl-CoA; Phylloquinol; 1,4-Dihydroxy-2-naphthoate; (R)-3-(4-Hydroxyphenyl)lactate; 4-(beta-D-Glucosyloxy)benzoate; all-trans-Nonaprenyl diphosphate; Phytyl diphosphate; 2-Polyprenylphenol; (1R,6R)-6-Hydroxy-2-succinylcyclohexa-2,4-diene-1-carboxylate; Menaquinol; all-trans-Polyprenyl diphosphate; 4-Hydroxy-3-polyprenylbenzoate; Vitamin K1 epoxide; Spirodilactone; Geranylhydroquinone; 2-Phytyl-1,4-naphthoquinone; delta-Tocopherol; beta-Tocopherol; alpha-Tocotrienol; beta-Tocotrienol; gamma-Tocotrienol; delta-Tocotrienol; 1,4-Dihydroxy-2-naphthoyl-CoA; 2-Methyl-6-phytylquinol; 2,3-Dimethyl-5-phytylquinol; 2-Succinyl-5-enolpyruvyl-6-hydroxy-3-cyclohexene-1-carboxylate; Plastoquinol-9; Futalosine; Dehypoxanthine futalosine; Cyclic dehypoxanthine futalosine; 1,4-Dihydroxy-6-naphthoate; Shikonin; 2-Polyprenyl-6-hydroxyphenol; 2-Polyprenyl-6-methoxyphenol; 3,4-Dihydroxy-5-polyprenylbenzoate; 3-Methoxy-4-hydroxy-5-polyprenylbenzoate; 2-Methyl-6-solanyl-1,4-benzoquinol; Geranyl-hydroxybenzoate; 3''-Hydroxy-geranylhydroquinone; Deoxyshikonin; Dihydroechinofuran; Dihydroshikonofuran; Demethylmenaquinol; 2-Methoxy-6-all-trans-polyprenyl-1,4-benzoquinol; 5-Methoxy-2-methyl-3-(all-trans-polyprenyl)benzene-1,4-diol; 2,3-Epoxymenaquinone; 6-Geranylgeranyl-2-methylbenzene-1,4-diol; 6-Geranylgeranyl-2,3-dimethylbenzene-1,4-diol; 3-[(1-Carboxyvinyl)oxy]benzoate; 6-Amino-6-deoxyfutalosine; Demethylphylloquinol; 3-Demethylubiquinol; 2-Carboxy-1,4-naphthoquinone

[Related pathways]
* Oxidative phosphorylation; Phenylalanine, tyrosine and tryptophan biosynthesis; Terpenoid backbone biosynthesis
